Propanoate metabolism in Clostridioides difficile 630
Subsystem of 272563.120 (emmamglass/PATHGENN), a genome-scale metabolic model of Clostridioides difficile 630. It holds 9 reactions and 17 genes.
The model file names no subsystems; reactions are grouped by the subsystem or pathway that their identifiers have in BiGG, VMH, KEGG or MetaCyc, so a group may be only a fragment of its pathway.
Identifiers like cdf:CD630_26770 are KEGG genes, often of other species, which seem to stand in for this genome's matching genes.

- Acetate + Acetoacetyl-CoA ⇌ Acetyl-CoA + Acetoacetate in the cytosol. Acetoacetyl-CoA:acetate CoA-transferase (EC 2.8.3.-, 2.8.3.8), encoded by cdf:CD630_26770 or cdf:CD630_26780.
- Propanal + NADH + H+ ⇌ Optal + NAD in the cytosol. Propane-1,3-diol:NAD+ 1-oxidoreductase (EC 1.1.1.1, 1.1.1.202), encoded by pdc:CDIF630_02111.
- Glycerone-phosphate → Phosphate + 2-Oxopropanal in the cytosol. Glycerone-Phosphate Phosphate-Lyase (Methylglyoxal-Forming) (EC 4.2.3.3), encoded by cdf:CD630_11530.
- Lactoyl-CoA ⇌ H2O + Acrylyl-CoA in the cytosol. Lactoyl-CoA hydro-lyase (EC 4.2.1.54), encoded by dmi:Desmer_1800 or meg:DKB62_04100 or cno:NT01CX_2368.
- Propionate + ATP + CoA ⇌ ADP + Phosphate + Propionyl-CoA in the cytosol. Propanoate:CoA ligase (ADP-forming) (EC 6.2.1.13), encoded by tgg:A3K92_07265.
- CoA + 2-Oxobutyrate ⇌ Formate + Propionyl-CoA in the cytosol. 2-Oxobutanoate formate lyase (EC 2.3.1.-, 2.3.1.54), encoded by cdf:CD630_07590 or ctae:BGI42_07810 or cale:FDN13_05170 or pca:Pcar_1397.
- Phosphate + Propionyl-CoA ⇌ CoA + Propionyl phosphate in the cytosol. PTAALT-RXN (EC 2.3.1.-, 2.3.1.222, 2.3.1.8), encoded by pdc:CDIF630_02124 or cdf:CD630_26830 or rtg:NCTC13098_06494.
- ATP + Propionate ⇌ Propionyl phosphate + ADP in the cytosol. ATP:propanoate phosphotransferase (EC 2.7.2.1, 2.7.2.15), encoded by cdf:CD630_11750.
- 2-Hydroxybutyrate + NAD ⇌ NADH + H+ + 2-Oxobutyrate in the cytosol. 2-Hydroxybutyrate:NAD+ oxidoreductase (EC 1.1.1.27), encoded by cdf:CD630_21640.